Pathway: Sulfur metabolism - Escherichia coli O152:H28 SE11 (commensal)
KEGG pathway ecy00920
Organism: Escherichia coli O152:H28 SE11 (commensal) (Prokaryotes > Bacteria > Enterobacteria > Escherichia)
Genes are placed on KEGG's reference pathway by orthology. The organism may not use every step.
Class: Metabolism > Energy metabolism

Sulfur is an essential element for life and the metabolism of organic sulfur compounds plays an important role in the global sulfur cycle. Sulfur occurs in various oxidation states ranging from +6 in sulfate to -2 in sulfide (H2S). Sulfate reduction can occur in both an energy consuming assimilatory pathway and an energy producing dissimilatory pathway. The assimilatory pathway, which is found in a wide range of organisms, produces reduced sulfur compounds for the biosynthesis of S-containing amino acids and does not lead to direct excretion of sulfide. In the dissimilatory pathway, which is restricted to obligatory anaerobic bacterial and archaeal lineages, sulfate (or sulfur) is the terminal electron acceptor of the respiratory chain producing large quantities of inorganic sulfide. Both pathways start from the activation of sulfate by reaction with ATP to form adenylyl sulfate (APS). In the assimilatory pathway APS is converted to 3'-phosphoadenylyl sulfate (PAPS) and then reduced to sulfite, and sulfite is further reduced to sulfide by the assimilatory sulfite reductase. In the dissimilatory pathway APS is directly reduced to sulfite, and sulfite is further reduced to sulfide by the dissimilatory sulfite reductase. The capacity for oxidation of sulfur is quite widespread among bacteria and archaea, comprising phototrophs and chemolithoautotrophs. The SOX (sulfur-oxidation) system is a well-known sulfur oxidation pathway and is found in both photosynthetic and non-photosynthetic sulfur-oxidizing bacteria. Green sulfur bacteria and purple sulfur bacteria carry out anoxygenic photosynthesis with reduced sulfur compounds such as sulfide and elemental sulfur, as well as thiosulfate (in some species with the SOX system), as the electron donor for photoautotrophic growth. In some chemolithoautotrophic sulfur oxidizers (such as Thiobacillus denitrificans), it has been suggested that dissimilatory sulfur reduction enzymes operate in the reverse direction, forming a sulfur oxidation pathway from sulfite to APS and then to sulfate.

Assimilatory sulfate reduction, sulfate => H2S (module M00176, complete in this genome)
1. Sulfate <=> Adenylyl sulfate. ATP + Sulfate <=> Diphosphate + Adenylyl sulfate (R00529, EC 2.7.7.4). Catalysed by sulfate adenylyltransferase subunit 1: ECSE_3003; sulfate adenylyltransferase subunit 2: ECSE_3004.
2. Adenylyl sulfate => 3'-Phosphoadenylyl sulfate. ATP + Adenylyl sulfate <=> ADP + 3'-Phosphoadenylyl sulfate (R00509, EC 2.7.1.25). Catalysed by adenylylsulfate kinase: ECSE_3002.
3. 3'-Phosphoadenylyl sulfate => Sulfite. Thioredoxin + 3'-Phosphoadenylyl sulfate <=> Thioredoxin disulfide + Sulfite + Adenosine 3',5'-bisphosphate (R02021, EC 1.8.4.8). Catalysed by phosphoadenosine phosphosulfate reductase: ECSE_3018.
4. Sulfite <=> Hydrogen sulfide. Hydrogen sulfide + 3 NADP+ + 3 H2O <=> Sulfite + 3 NADPH + 3 H+ (R00858, EC 1.8.1.2). Catalysed by sulfite reductase (NADPH) flavoprotein alpha-component: ECSE_3020; sulfite reductase (NADPH) hemoprotein beta-component: ECSE_3019; anaerobic sulfite reductase subunit C: ECSE_P3-0003; anaerobic sulfite reductase subunit A: ECSE_P3-0001; anaerobic sulfite reductase subunit B: ECSE_P3-0002.

Cysteine biosynthesis, serine => cysteine (module M00021, complete in this genome)
1. L-Serine => O-Acetyl-L-serine. L-Serine + Acetyl-CoA <=> O-Acetyl-L-serine + CoA (R00586, EC 2.3.1.30). Catalysed by serine O-acetyltransferase: ECSE_3889.
2. O-Acetyl-L-serine + Hydrogen sulfide => L-Cysteine. O-Acetyl-L-serine + Hydrogen sulfide <=> L-Cysteine + Acetate (R00897, EC 2.5.1.47). Catalysed by cysteine synthase: ECSE_2705.

Further reactions
* 3'-Phosphoadenylyl sulfate => Adenylyl sulfate. 3'-Phosphoadenylyl sulfate + H2O <=> Adenylyl sulfate + Orthophosphate (R00508, EC 3.1.3.7). Catalysed by 3'(2'), 5'-bisphosphate nucleotidase: ECSE_4520.
* Sulfite <=> Hydrogen sulfide. Sulfite + 3 NADH + 3 H+ <=> Hydrogen sulfide + 3 NAD+ + 3 H2O (R10146). Catalysed by anaerobic sulfite reductase subunit C: ECSE_P3-0003; anaerobic sulfite reductase subunit A: ECSE_P3-0001; anaerobic sulfite reductase subunit B: ECSE_P3-0002.
* O-Succinyl-L-homoserine + Hydrogen sulfide => Succinate + L-Homocysteine. O-Succinyl-L-homoserine + Hydrogen sulfide <=> L-Homocysteine + Succinate (R01288, EC 2.5.1.48). Catalysed by cystathionine gamma-synthase: ECSE_4233.
* Dimethyl sulfoxide => Dimethyl sulfide. Dimethyl sulfide + Menaquinone + H2O <=> Dimethyl sulfoxide + Menaquinol (R09501, EC 1.8.5.3). Catalysed by anaerobic dimethyl sulfoxide reductase subunit A: ECSE_0952; anaerobic dimethyl sulfoxide reductase subunit B: ECSE_0953; anaerobic dimethyl sulfoxide reductase subunit C: ECSE_0954.
* Thiosulfate => Sulfite. Thiosulfate + Cyanide ion <=> Sulfite + Thiocyanate (R01931, EC 2.8.1.1). Catalysed by thiosulfate/3-mercaptopyruvate sulfurtransferase: ECSE_2807; thiosulfate sulfurtransferase: ECSE_3691.
* Thiosulfate <=> Hydrogen sulfide + Sulfite. Thiosulfate + Menaquinol <=> Sulfite + Hydrogen sulfide + Menaquinone (R10149, EC 1.8.5.5). Catalysed by thiosulfate reductase / polysulfide reductase chain A: ECSE_P3-0024; thiosulfate reductase electron transport protein: ECSE_P3-0025; thiosulfate reductase cytochrome b subunit: ECSE_P3-0026, ECSE_1792.
* L-Homoserine => O-Succinyl-L-homoserine. Succinyl-CoA + L-Homoserine <=> CoA + O-Succinyl-L-homoserine (R01777, EC 2.3.1.46). Catalysed by homoserine O-succinyltransferase/O-acetyltransferase: ECSE_4298.
* Taurine => Sulfite. Taurine + 2-Oxoglutarate + Oxygen <=> Sulfite + Aminoacetaldehyde + Succinate + CO2 (R05320, EC 1.14.11.17). Catalysed by taurine dioxygenase: ECSE_0390.
* Alkanesulfonate => Sulfite. Alkanesulfonate + Reduced FMN + Oxygen <=> Aldehyde + FMN + Sulfite + H2O (R07210, EC 1.14.14.5). Catalysed by FMN reductase: ECSE_0998; alkanesulfonate monooxygenase: ECSE_0996.
* Methanesulfonic acid => Sulfite. Methanesulfonic acid + Reduced FMN + Oxygen <=> FMN + Sulfite + H2O + Formaldehyde (R10206, EC 1.14.14.34, 1.14.14.5). Catalysed by FMN reductase: ECSE_0998; alkanesulfonate monooxygenase: ECSE_0996.

Other genes on the map
* ECSE_2715: sulphate ABC transporter substrate binding component [K02048]
* ECSE_4206: putative sulfate transport protein [K23163]
* ECSE_2714: sulphate ABC transporter permease component [K02046]
* ECSE_2713: sulphate ABC transporter permease component [K02047]
* ECSE_2712: sulphate ABC transporter ATP-binding component [K02045; EC 7.3.2.3]
* ECSE_0387: taurine ABC transporter substrate binding component [K15551]
* ECSE_0389: taurine ABC transporter permease component [K15552]
* ECSE_0388: taurine ABC transporter ATP-binding component [K10831; EC 7.6.2.7]
* ECSE_0997: conserved hypothetical protein [K15553]
* ECSE_0995: sulfonate ABC transporter permease component [K15554]
* ECSE_0994: sulfonate ABC transporter ATP-binding component [K15555; EC 7.6.2.14]

Compounds on the reference map, across all species
Acetate; Succinate; 3'-Phosphoadenylyl sulfate; Adenosine 3',5'-bisphosphate; Sulfate; L-Serine; Acetaldehyde; Sulfur; Sulfite; L-Cysteine; L-Homocysteine; Adenylyl sulfate; Taurine; L-Homoserine; Hydrogen sulfide; Thiosulfate; Methanethiol; Dimethyl sulfide; O-Acetyl-L-serine; O-Succinyl-L-homoserine; Trithionate; Tetrathionate; 2-(Methylthio)ethanesulfonate; S,S-Dimethyl-beta-propiothetin; 3-(Methylthio)propanoate; Dimethyl sulfone; Dimethyl sulfoxide; Methanesulfonic acid; Alkanesulfonate; S-Sulfanylglutathione; Polysulfide; 3-(Methylthio)propanoyl-CoA; 3-(Methylthio)acryloyl-CoA; Protein-trisulfide

Modules complete in this genome
* Cysteine biosynthesis, serine => cysteine (M00021)
* Assimilatory sulfate reduction, sulfate => H2S (M00176)

Related pathways
* Glycine, serine and threonine metabolism; Cysteine and methionine metabolism; Methane metabolism; Other carbon fixation pathways
